A KEGG organism pathway
Organism: Candidatus Liberibacter asiaticus Ishi-1 (Prokaryotes > Bacteria > Alphaproteobacteria > Liberibacter)
The steps and any description are KEGG's general ones. This genome's genes are matched to them by orthology.

## Reaction sequence 1
1. D-Glucose 1-phosphate => dTDP-glucose. dTTP + D-Glucose 1-phosphate <=> Diphosphate + dTDP-glucose (R02328, EC 2.7.7.24). Catalysed by glucose-1-phosphate thymidylyltransferase: rfbA (CGUJ_04105).
2. dTDP-glucose => dTDP-4-oxo-6-deoxy-D-glucose. dTDP-glucose <=> dTDP-4-oxo-6-deoxy-D-glucose + H2O (R06513, EC 4.2.1.46). Catalysed by dTDP-glucose 4,6-dehydratase: rfbB (CGUJ_04095).
3. dTDP-4-oxo-6-deoxy-D-glucose <=> dTDP-4-dehydro-beta-L-rhamnose (R06514, EC 5.1.3.13). Catalysed by dTDP-4-dehydrorhamnose 3,5-epimerase: rfbC (CGUJ_04090).
4. dTDP-4-dehydro-beta-L-rhamnose => dTDP-L-rhamnose. dTDP-L-rhamnose + NADP+ <=> dTDP-4-dehydro-beta-L-rhamnose + NADPH + H+ (R02777, EC 1.1.1.133). Catalysed by dTDP-4-dehydrorhamnose reductase: rfbD (CGUJ_04100).

## Further reactions
D-Glucose 1-phosphate <=> D-Glucose 6-phosphate (R08639, EC 5.4.2.2). Catalysed by phosphoglucomutase: CGUJ_05045.
1D-myo-Inositol 3-phosphate => myo-Inositol. 1D-myo-Inositol 3-phosphate + H2O <=> myo-Inositol + Orthophosphate (R01187, EC 3.1.3.25). Catalysed by myo-inositol-1(or 4)-monophosphatase: CGUJ_00195, CGUJ_01445.
D-Glucose => D-Glucose 6-phosphate. ATP + D-Glucose <=> ADP + D-Glucose 6-phosphate (R00299, EC 2.7.1.2). Catalysed by glucokinase: glk (CGUJ_00825).

## Compounds on the reference map, across all species
D-Glucose; D-Glucose 6-phosphate; D-Glucose 1-phosphate; myo-Inositol; Streptomycin; dTDP-4-dehydro-beta-L-rhamnose; 2,4,6/3,5-Pentahydroxycyclohexanone; dTDP-glucose; Streptidine 6-phosphate; Streptomycin 6-phosphate; 1-Amino-1-deoxy-scyllo-inositol; Dihydrostreptomycin 6-phosphate; 1-Amino-1-deoxy-scyllo-inositol 4-phosphate; 1-Guanidino-1-deoxy-scyllo-inositol 4-phosphate; 1D-1-Guanidino-3-amino-1,3-dideoxy-scyllo-inositol; dTDP-L-rhamnose; dTDP-L-dihydrostreptose; 1D-myo-Inositol 3-phosphate; 1-Guanidino-1-deoxy-scyllo-inositol; 1D-1-Guanidino-1-deoxy-3-dehydro-scyllo-inositol; O-(1->4)-alpha-L-Dihydrostreptosyl-streptidine 6-phosphate; NDP-N-methyl-L-glucosamine; N1-Amidinostreptamine 6-phosphate; dTDP-4-oxo-6-deoxy-D-glucose

Name of this pathway: Streptomycin biosynthesis - Candidatus Liberibacter asiaticus Ishi-1
KEGG pathway lat00521
Class: Metabolism > Biosynthesis of other secondary metabolites

Streptomycin is an aminocyclitol-aminoglycoside antibiotic produced by Streptomyces griseus. Streptomycin consists of aminocyclitol (streptidine), 6-deoxyhexose (streptose), and N-methyl-L-glucosamine moieties, which are formed by independent biosynthetic pathways. All of the moieties are derived from D-glucose. The streptidine moiety is synthesized via myo-inositol, which is then oxidized at C-1 and transaminated to give scyllo-inosamine. After phosphorylation, the compound is transamidinated by arginine. The same procedure is repeated at the C-3 position. The streptose moiety is made from D-glucose via a dTDP-glucose pathway. The exact biosynthetic route for the N-methyl-L-glucosamine moiety is unknown, though the biosynthetic gene cluster have been proposed.

## Modules complete in this genome
dTDP-L-Rha biosynthesis, Glc-1P => dTDP-L-Rha (M00793)

## Related pathways
Polyketide sugar unit biosynthesis
